Oxford Tomato Core Model (taritkonuntakiet/dphil-fba-models): nitratereductionII(assimilatory)
Organism: an organism or community that the file does not name
5 reactions.

reaction | equation | compartment | EC | gene rule | PMID
FERREDOXIN--NITRITE-REDUCTASE-RXN:Ferredoxin--nitrite reductase | 6 Reduced_ferredoxins + Nitrite + 8 H+ -> NH3 + 6 Oxidized_ferredoxins + 2 H2O | plastid | 1.7.7.1 | - | -
NITRATE-REDUCTASE-NADH-RXN:NIL | H+ + NADH + Nitrate -> Nitrite + NAD + H2O | cytoplasm | 1.7.1.1 | - | -
GLUTAMINESYN-RXN:Glutamate--ammonia ligase | 0.65 ATP + L-Glutamate + NH3 + 0.35 aATP -> 0.3 aPi + 0.5 aADP + L-Glutamine + 0.55 H+ + 0.5 ADP + 0.7 Pi | cytoplasm | 6.3.1.2 | - | -
GLUTAMINESYN-RXN:Glutamate--ammonia ligase | 0.9 ATP + L-Glutamate + NH3 + 0.1 aATP -> Pi + 0.8 ADP + L-Glutamine + 0.9 H+ + 0.2 aADP | mitochondrion | 6.3.1.2 | - | -
GLUTAMINESYN-RXN:Glutamate--ammonia ligase | 0.1 aATP + L-Glutamate + 0.9 ATP + NH3 -> 0.8 ADP + 0.2 aADP + 0.9 H+ + Pi + L-Glutamine | plastid | 6.3.1.2 | - | -